One subsystem of filtered-Reactions.tbl (DriesClose/Validation-PaRMMoSaHN), a genome-scale metabolic model of an organism or community that the file does not name: 3 reactions and 3 genes.

reaction | equation | compartment | EC | gene rule | PMID
L-Glutamine amidohydrolase | H2O + L-Glutamine -> L-Glutamate + NH3 | cytosol | 3.5.1.38, 3.5.1.2 | EABAIN_06415 and EABAIN_07905 | -
L-Glutamate:tRNA(Glu) ligase (AMP-forming) | ATP + L-Glutamate + tRNA-Glu -> PPi + H+ + AMP + L-Glutamyl-tRNA-Glu | cytosol | 6.1.1.17 | EABAIN_11390 | -
D-Glutamine amidohydrolase | H2O + D-Glutamine -> NH3 + D-Glutamate | cytosol | 3.5.1.38, 3.5.1.2 | EABAIN_06415 and EABAIN_07905 | -

Genes: EABAIN_06415, EABAIN_07905, EABAIN_11390

Subsystem: glutaminyl-tRNAgln biosynthesis via transamidation